Organism: Bacteroides ovatus
Category: Metabolite Pathway / Metabolic
Propagated by homology from SMP0653518

Summary:
The metabolism of 1-Acyl-sn-glycero-3-phosphoethanolamine compounds represents a tightly coordinated sequence of biosynthetic and degradative processes that connect lipid metabolism with central carbon pathways such as glycolysis. The pathway typically begins with the formation of glycerol 3-phosphate, generated through the NADPH-dependent reduction of dihydroxyacetone phosphate (DHAP) by glycerol-3-phosphate dehydrogenase, linking the lipid pathway to glycolytic intermediates. This glycerol 3-phosphate then serves as a foundational scaffold for phospholipid biosynthesis. In the first acylation step, glycerol-3-phosphate acyltransferase transfers an acyl group from a corresponding acyl-CoA (such as lauroyl-, myristoyl-, or palmitoyl-CoA) to the sn-1 position, producing a lysophosphatidic acid (LysoPA) species. A second acyl chain, typically unsaturated, is added at the sn-2 position by 1-acylglycerol-3-phosphate O-acyltransferase, forming a fully acylated phosphatidic acid (PA). This PA is then activated by CDP-diglyceride synthetase using cytidine triphosphate (CTP) to yield CDP-diacylglycerol (CDP-DG), a key intermediate in the biosynthesis of phospholipids. Through the action of phosphatidylserine synthase, L-serine is incorporated to form phosphatidylserine (PS), which is subsequently decarboxylated by phosphatidylserine decarboxylase to produce phosphatidylethanolamine (PE). This PE can then undergo N-acylation of its ethanolamine headgroup, catalyzed by phospholipase A1, which transfers an additional acyl group (often saturated) from an acyl-CoA to form 1-Acyl-sn-glycero-3-phosphoethanolamine (N-acyl-PE). At this point, the N-acyl-PE molecule may function as a membrane-associated signaling or structural lipid. However, it can also be routed back into central metabolism. Glycerophosphoryl diester phosphodiesterase hydrolyzes the compound to yield 1-acyl-sn-glycerol 3-phosphate, ethanolamine, and a proton. The liberated ethanolamine is further catabolized by ethanolamine ammonia-lyase, which converts it into acetaldehyde and ammonia. Acetaldehyde is then oxidized by acetaldehyde dehydrogenase in the presence of NAD⁺ and Coenzyme A to form acetyl-CoA, a core metabolic intermediate that feeds directly into the TCA cycle or glycolysis via the acetyl-CoA.

Pathway: 2-Acyl-sn-glycero-3-phosphoethanolamine (N-C16:0) metabolism (SMP0679161)